gapfilled (petemeng/metagenomics-best-practices): genome-scale metabolic model of an organism or community that the file does not name
File gapfilled.xml.gz in the GitHub repository petemeng/metagenomics-best-practices.

The model has 1452 reactions, 1024 metabolites and 647 genes. Metabolites by compartment: cytosol 698, periplasm 181, extracellular space 145.
The model file names no subsystems; reactions are grouped by the subsystem or pathway that their identifiers have in BiGG, VMH, KEGG or MetaCyc, so a group may be only a fragment of its pathway.

Subsystems (reactions, genes):
- Reactions with no subsystem: 149, 9
- Cofactor and Prosthetic Group Biosynthesis: 111, 96
- Glycerophospholipid metabolism: 109, 14
- Transport, Inner Membrane: 102, 43
- Nucleotide Salvage Pathway: 82, 56
- Transport: 56, 47
- Transport, Outer Membrane Porin: 55, 5
- Alternate Carbon Metabolism: 41, 38
- Cell Envelope Biosynthesis: 39, 27
- Transport, Outer Membrane: 38, 19
- Inorganic Ion Transport and Metabolism: 33, 30
- Murein Recycling: 32, 28
- Membrane Lipid Metabolism: 30, 11
- Purine and Pyrimidine Biosynthesis: 25, 29
- Arginine and proline metabolism: 23, 21
- Transport, extracellular: 21, 11
- Fatty Acid Metabolism: 20, 1
- Tyrosine, Tryptophan, and Phenylalanine Metabolism: 20, 19
- Oxidative Phosphorylation: 20, 38
- Glycolysis / Gluconeogenesis: 20, 25
- Valine, leucine, and isoleucine metabolism: 16, 10
- Citric Acid Cycle: 16, 17
- Cysteine Metabolism: 15, 15
- Transport, ABC system: 15, 2
- Threonine and Lysine Metabolism: 15, 16
- Murein Biosynthesis: 15, 10
- Methionine Metabolism: 14, 14
- Alternate Carbon and Nitrogen source, Dipeptide Metabolism: 13, 2
- Transport, solvent extrusion: 13, 9
- Pyruvate metabolism: 12, 9
- Pentose phosphate pathway: 12, 10
- Amino Acid Metabolism: 11, 4
- Histidine metabolism: 11, 15
- Folate Metabolism: 11, 13
- Lipids: 9, 3
- Xenobiotic tolerance: 9, 3
- Glycine and Serine Metabolism: 9, 10
- Metabolite Repair: 8, 2
- Nucleotide Metabolism: 7, 4
- Butanoate metabolism: 6, 7
- Glutamate metabolism: 6, 3
- Exchange and demand reactions: 6, 0
- Nucleotides: 5, 4
- Alanine and Aspartate Metabolism: 5, 6
- Methylglyoxal Metabolism: 5, 6
- Fructose and mannose metabolism: 5, 4
- Valine, leucine and isoleucine degradation: 5, 2
- Iron uptake and metabolism: 5, 7
- Lipid Metabolism: 5, 2
- Anaplerotic Reactions: 5, 4
- PHAs Metabolism: 4, 0
- Glycine, serine and threonine metabolism: 4, 4
- Lysine metabolism: 4, 2
- Selenoamino acid metabolism: 4, 2
- Purine metabolism: 4, 3
- Sulfur metabolism: 4, 3
- Nitrogen metabolism: 4, 3
- Alternate Carbon and Nitrogen source, Amines and Polyamines Metabolism: 4, 1
- Aromatic Compound degradation: 4, 1
- Heavy Metal Tolerance: 4, 3
- Pyrimidine metabolism: 4, 2
- Glyoxylate and dicarboxylate metabolism: 4, 6
- Fatty Acid Degradation: 3, 1
- Riboflavin metabolism: 3, 2
- Purine metabolism (De novo): 3, 4
- Phenylalanine, tyrosine and tryptophan biosynthesis: 3, 4
- Energy Metabolism: 3, 3
- Vitamins and Cofactor Biosynthesis: 3, 1
- Nucleotides and nucleic acids: 2, 1
- Purine synthesis: 2, 1
- TCA cycle: 2, 3
- Stickland Reaction: 2, 2
- Redox Metabolism: 2, 1
- Galactose metabolism: 2, 1
- Folate biosynthesis: 2, 2
- Lysine degradation: 2, 1
- Starch and sucrose metabolism: 2, 1
- Glyoxylate Metabolism: 2, 2
- Glutathione metabolism: 2, 2
- Amino acids and related molecules: 2, 2
- Terpenoid backbone biosynthesis: 2, 1
- Biomass and maintenance functions: 2, 2
- Inorganic polyphosphates metabolism: 2, 1
- Cofactor and Prosthetic Group Metabolism: 2, 4
- Aminosugar metabolism: 2, 2
- Secondary transporters: 2, 2
- Glycolysis/Gluconeogensis/Butanoate metabolism: 1, 0
- Amino acid metabolism: Valine, Leucine and Isoleucine biosynthesis: 1, 3
- Coenzymes and prosthetic groups: 1, 2
- Glycerolipid metabolism: 1, 1
- Carbohydrate Metabolism: 1, 1
- Ubiquinone Biosynthesis: 1, 1
- Cofactor and Prosthetic Group Biosynthesis, Pantothenate and CoA Biosynthesis: 1, 1
- Transport of unknown mechanism: 1, 0
- ROS Detoxification: 1, 2
- Other Amino Acid Metabolism: 1, 2
- Membrane bioenergetics: 1, 1
- Fatty acid activation: 1, 0
- Fatty acid synthesis: 1, 1
- PEP-dependent transporter: 1, 0
- Glycolysis: 1, 1
- One carbon pool by folate: 1, 1
- Amino acid metabolism: Alanine, Aspartate and Glutamate metabolism: 1, 1
- Photorespiration/Glyoxylate Degredation: 1, 1
- Sulfite metabolism: 1, 0
- L-alpha-aminoadipic acid (L-AAA) biosynthesis: 1, 0
- Carbohydrates and related molecules: 1, 0
- Cofactor and Prosthetic Group Biosynthesis, Terpenoid backbone biosynthesis: 1, 1
- Oxidoreduction of electron transfer metabolites: 1, 1
- NAD Metabolism: 1, 2
- Channel-type facilitator: 1, 1
- ATP-driven transport: 1, 1
- Other: 1, 0
- Tryptophan metabolism: 1, 1
- Vitamin B6 metabolism: 1, 0
- Pantothenate and CoA biosynthesis: 1, 1
- Gluconeogenesis: 1, 1
- Calvin cycle/Pentose phosphate pathway: 1, 1
- Translation: 1, 1
- Glycogen and sucrose metabolism: 1, 1
- Phosphate and sulfur: 1, 2

Biomass reaction Biomass reaction: 0.000223 10-Formyltetrahydrofolate + 0.513689 L-Alanine + 0.000223 S-Adenosyl-L-methionine + 0.295792 L-Arginine + 0.241055 L-Asparagine + 0.241055 L-Aspartate + 54.1248 ATP + 0.005205 Calcium + 0.005205 Chloride + 0.000576 Coenzyme A + 0.0001 Co2+ + 0.133508 CTP + 0.000709 Copper + 0.09158 L-Cysteine + 0.026166 DATP + 0.027017 DCTP + 0.027017 DGTP + 0.026166 DTTP + 0.000223 Flavin adenine dinucleotide oxidized + 0.006715 Fe2+ + 0.007808 Iron (Fe3+) + 0.26316 L-Glutamine + 0.26316 L-Glutamate + 0.612638 Glycine + 0.215096 GTP + 48.6015 H2O + 0.094738 L-Histidine + 0.290529 L-Isoleucine + 0.195193 Potassium + 0.450531 L-Leucine + 0.343161 L-Lysine + 0.153686 L-Methionine + 0.008675 Magnesium + 0.000223 5,10-Methylenetetrahydrofolate + 0.000691 Manganese + 0.0001 Menaquinol 8 + 0.001831 Nicotinamide adenine dinucleotide + 0.000447 Nicotinamide adenine dinucleotide phosphate + 0.185265 L-Phenylalanine + 0.221055 L-Proline + 0.000223 Pyridoxal 5'-phosphate + 0.000223 Riboflavin C17H20N4O6 + 0.215792 L-Serine + 0.004338 Sulfate + 0.000223 5,6,7,8-Tetrahydrofolate + 0.000223 Thiamine diphosphate + 0.253687 L-Threonine + 0.056843 L-Tryptophan + 0.137896 L-Tyrosine + 0.1 Undecaprenyl-diphospho-N-acetylmuramoyl-(N-acetylglucosamine)-L-ala-D-glu-meso-2,6-diaminopimeloyl-D-ala-D-ala + 0.144104 UTP + 0.423162 L-Valine + 0.000341 Zinc => 53.95 ADP + 53.95 H+ + 53.9457 Phosphate + 0.773903 Diphosphate